AGORA2 Paeniclostridium sordellii VPI 9048, a genome-scale metabolic model of Paeniclostridium sordellii VPI 9048: subsystems with one or two reactions
Reactions are grouped by the subsystem they have in other AGORA2 strains.

1. 3-oxoadipyl-CoA thiolase, EC 2.3.1.174
   CoA + 3-Oxoadipyl-CoA → Acetyl-CoA + Succinyl-CoA  (cytoplasm)
Subsystem: Benzoate degradation

1. 5 carboxy 2 oxohept 3 enedioate decarboxylation, EC 4.1.1.68
   5-Carboxy-2-oxohept-3-enedioate + H+ → 2-Hydroxyhepta-2-4-dienedioate + CO2  (cytoplasm)
   Genes: Paeniclostridium_sordellii_VPI_9048__.RAST.CDS.112
2. Tyrosine Transaminase, EC 2.6.1.1, 2.6.1.5, 2.6.1.57, 2.6.1.9
   2-Oxoglutarate + L-tyrosine ⇌ 3-(4-hydroxyphenyl)pyruvate + L-glutamate  (cytoplasm)
   Genes: Paeniclostridium_sordellii_VPI_9048__.RAST.CDS.782 or Paeniclostridium_sordellii_VPI_9048__.RAST.CDS.2476 or Paeniclostridium_sordellii_VPI_9048__.RAST.CDS.3193 or Paeniclostridium_sordellii_VPI_9048__.RAST.CDS.2154 or Paeniclostridium_sordellii_VPI_9048__.RAST.CDS.60 or Paeniclostridium_sordellii_VPI_9048__.RAST.CDS.981 or Paeniclostridium_sordellii_VPI_9048__.RAST.CDS.3467 or Paeniclostridium_sordellii_VPI_9048__.RAST.CDS.1166 or Paeniclostridium_sordellii_VPI_9048__.RAST.CDS.1908 or Paeniclostridium_sordellii_VPI_9048__.RAST.CDS.782
Subsystem: Tyrosine metabolism

1. Acetyl Coenzyme A C-Acetyltransferase, EC 2.3.1.9
   2 Acetyl-CoA ⇌ Acetoacetyl-CoA + CoA  (cytoplasm)
2. Tryptophanase (L-tryptophan) irreversible
   H2O + L-tryptophan → Indole + Ammonium + Pyruvate  (cytoplasm)
   Genes: Paeniclostridium_sordellii_VPI_9048__.RAST.CDS.1855
Subsystem: Tryptophan metabolism

1. Acetyl Coenzyme A Acp Transacylase, EC 2.3.1.38
   acyl carrier protein + Acetyl-CoA ⇌ Acetyl-ACP + CoA  (cytoplasm)
   Genes: Paeniclostridium_sordellii_VPI_9048__.RAST.CDS.2247 and Paeniclostridium_sordellii_VPI_9048__.RAST.CDS.2242
2. Malonyl Coenzyme A-Acp Transacylase, EC 2.3.1.85
   acyl carrier protein + Malonyl-CoA ⇌ CoA + Malonyl-[acyl-carrier protein]  (cytoplasm)
   Genes: Paeniclostridium_sordellii_VPI_9048__.RAST.CDS.2245
Subsystem: Fatty acid oxidation

1. Alanyl Aminopeptidase (Cys-Gly), EC 3.4.11.1, 3.4.11.2, 3.4.11.23, 3.4.13.-, 3.4.13.18
   L-cysteinylglycine + H2O → L-cysteine + Glycine  (cytoplasm)
   Genes: Paeniclostridium_sordellii_VPI_9048__.RAST.CDS.1393 or Paeniclostridium_sordellii_VPI_9048__.RAST.CDS.473 or Paeniclostridium_sordellii_VPI_9048__.RAST.CDS.2504 or Paeniclostridium_sordellii_VPI_9048__.RAST.CDS.1951 or Paeniclostridium_sordellii_VPI_9048__.RAST.CDS.2194 or Paeniclostridium_sordellii_VPI_9048__.RAST.CDS.629 or Paeniclostridium_sordellii_VPI_9048__.RAST.CDS.2804
2. Gamma-glutamyltransferase, EC 2.3.2.2
   L-cysteinylglycine + L-glutamate → Reduced glutathione + H2O  (cytoplasm)
Subsystem: Glutathione metabolism

1. Sulfite reductase (ferredoxin), EC 1.8.7.1
   3 Oxidized ferredoxin + 3 H2O + Hydrogen sulfide ⇌ 3 Reduced ferredoxin + 2 H+ + Sulfite  (cytoplasm)
   Genes: Paeniclostridium_sordellii_VPI_9048__.RAST.CDS.2586
2. Thioredoxin reductase (EC 1.8.1.9)
   H+ + NADPH + Oxidized thioredoxin ⇌ NADP+ + Reduced thioredoxin  (cytoplasm)
   Genes: Paeniclostridium_sordellii_VPI_9048__.RAST.CDS.1059 or Paeniclostridium_sordellii_VPI_9048__.RAST.CDS.186 or Paeniclostridium_sordellii_VPI_9048__.RAST.CDS.810
Subsystem: Sulfur metabolism

1. glutamyl-tRNA reductase, EC 1.2.1.70
   L-Glutamyl-tRNA(Glu) + H+ + NADPH → L-Glutamate 1-semialdehyde + NADP+ + tRNA (Glu)  (cytoplasm)
   Genes: Paeniclostridium_sordellii_VPI_9048__.RAST.CDS.3364
2. Glutamyl-tRNA synthetase, EC 6.1.1.17
   ATP + L-glutamate + tRNA (Glu) → AMP + L-Glutamyl-tRNA(Glu) + Diphosphate  (cytoplasm)
   Genes: Paeniclostridium_sordellii_VPI_9048__.RAST.CDS.440
Subsystem: tRNA Charging

1. GTP Cyclohydrolase I, EC 3.5.4.16
   GTP + H2O → 7,8-dihydroneopterin 3-triphosphate(4-) + Formate + H+  (cytoplasm)
   Genes: Paeniclostridium_sordellii_VPI_9048__.RAST.CDS.1316
Subsystem: Tetrahydrobiopterin metabolism

1. Carboxylic Acid Dissociation, EC 4.2.1.1
   CO2 + H2O ⇌ H+ + Bicarbonate  (cytoplasm)
   Genes: Paeniclostridium_sordellii_VPI_9048__.RAST.CDS.392
Subsystem: Miscellaneous

1. Spore photoproduct lyase (EC 4.1.99.-)
   2-Methylnaphthalene + Fumarate → Naphthyl-2-methyl-succinic acid  (cytoplasm)
   Genes: Paeniclostridium_sordellii_VPI_9048__.RAST.CDS.1583
Subsystem: Naphthalene degradation

1. Oxaloacetate Decarboxylase, EC 1.1.1.38, 1.1.1.40, 4.1.1.-, 4.1.1.3
   H+ + Oxaloacetate → CO2 + Pyruvate  (cytoplasm)
   Genes: Paeniclostridium_sordellii_VPI_9048__.RAST.CDS.1069 or Paeniclostridium_sordellii_VPI_9048__.RAST.CDS.1066 or Paeniclostridium_sordellii_VPI_9048__.RAST.CDS.1361
Subsystem: Unassigned

1. Inorganic Diphosphatase, EC 3.6.1.1
   H2O + Diphosphate → H+ + 2 phosphate  (cytoplasm)
   Genes: Paeniclostridium_sordellii_VPI_9048__.RAST.CDS.565
Subsystem: Oxidative phosphorylation

1. RE1944, EC 2.3.1.65
   ATP + Lipoate ⇌ lipoyl-AMP(1-) + Diphosphate  (cytoplasm)
   Genes: Paeniclostridium_sordellii_VPI_9048__.RAST.CDS.655
Subsystem: Lipoate metabolism

1. Isochorismate pyruvate-lyase (salicylate-forming), EC 4.1.99.-
   Isochorismate → Pyruvate + Salicylic acid, o-Hydroxybenzoic acid  (cytoplasm)
   Genes: Paeniclostridium_sordellii_VPI_9048__.RAST.CDS.1583
Subsystem: Biosynthesis of siderophore group nonribosomal peptides

1. Selenophosphate Synthase, EC 2.7.9.3
   ATP + H2O + Selenide → AMP + phosphate + Selenophosphate  (cytoplasm)
   Genes: Paeniclostridium_sordellii_VPI_9048__.RAST.CDS.2098
Subsystem: Selenoamino acid metabolism

1. Superoxide Dismutase, EC 1.15.1.1
   2 H+ + 2 superoxide → Hydrogen peroxide + O2  (cytoplasm)
   Genes: Paeniclostridium_sordellii_VPI_9048__.RAST.CDS.2665 or Paeniclostridium_sordellii_VPI_9048__.RAST.CDS.2633
2. hydrogen peroxide reductase (thioredoxin), EC 1.11.1.7
   Hydrogen peroxide + Reduced thioredoxin → 2 H2O + Oxidized thioredoxin  (cytoplasm)
   Genes: Paeniclostridium_sordellii_VPI_9048__.RAST.CDS.811 or Paeniclostridium_sordellii_VPI_9048__.RAST.CDS.1060 or Paeniclostridium_sordellii_VPI_9048__.RAST.CDS.187
Subsystem: ROS detoxification

1. Peptide-methionine thioredoxin-disulfide S-oxidoreductase
   H2O + Peptide-L-methionine + Oxidized thioredoxin ⇌ Peptide-L-methionine (R)-S-oxide + Reduced thioredoxin  (cytoplasm)
   Genes: Paeniclostridium_sordellii_VPI_9048__.RAST.CDS.400
Subsystem: Others